# Phosphatidylcholine Biosynthesis PC(18:1(11Z)/22:5(7Z,10Z,13Z,16Z,19Z)) (SMP0014415, PW015286)

Organism: Homo sapiens
Category: Metabolite Pathway / Metabolic

## Summary
Phosphatidylcholines (PC) are a class of phospholipids that incorporate a phosphocholine headgroup into a diacylglycerol backbone. They are the most abundant phospholipid in eukaryotic cell membranes and has both structural and signalling roles. In eukaryotes, there exist two phosphatidylcholine biosynthesis pathways: the Kennedy pathway and the methylation pathway. The Kennedy pathway begins with the direct phosphorylation of free choline into phosphocholine followed by conversion into CDP-choline and subsequently phosphatidylcholine. It is the major synthesis route in animals. The methylation pathway involves the 3 successive methylations of phosphatidylethanolamine to form phosphatidylcholine. The first reaction of the Kennedy pathway involves the cytosol-localized enzyme choline/ethanolamine kinase catalyzing the conversion of choline into phosphocholine. Second, choline-phosphate cytidylyltransferase, localized to the endoplasmic reticulum membrane, catalyzes the conversion of phosphocholine to CDP-choline. Last, choline/ethanolaminephosphotransferase catalyzes phosphatidylcholine biosynthesis from CDP-choline. It requires either magnesium or manganese ions as cofactors. A parallel Kennedy pathway forms phosphatidylethanolamine from ethanolamine - the only difference being a different enzyme, ethanolamine-phosphate cytidylyltransferase, catalyzing the second step. Phosphatidylethanolamine is also synthesized from phosphatidylserine in the mitochondrial membrane by phosphatidylserine decarboxylase. Phosphatidylethanolamine funnels into the methylation pathway in which phosphatidylethanolamine N-methyltransferase (PEMT) then catalyzes three sequential N-methylation steps to convert phosphatidylethanolamine to phosphatidylcholine. PEMT uses S-adenosyl-L-methionine as a methyl donor.

## Reactions
1. Ethanolamine + Adenosine triphosphate => Adenosine diphosphate + Hydrogen Ion + O-Phosphoethanolamine; enzyme: Choline kinase alpha (CHKA); EC 2.7.1.82
2. Cytidine triphosphate + O-Phosphoethanolamine => CDP-Ethanolamine + Pyrophosphate; enzyme: Ethanolamine-phosphate cytidylyltransferase (PCYT2); EC 2.7.7.14
3. DG(18:1(11Z)/22:5(7Z,10Z,13Z,16Z,19Z)/0:0) + CDP-Ethanolamine => Cytidine monophosphate + PE(18:1(11Z)/22:5(7Z,10Z,13Z,16Z,19Z)); enzyme: Choline/ethanolaminephosphotransferase 1 (CEPT1)
4. PE(18:1(11Z)/22:5(7Z,10Z,13Z,16Z,19Z)) + S-Adenosylmethionine => S-Adenosylhomocysteine + PE-NMe(18:1(11Z)/22:5(7Z,10Z,13Z,16Z,19Z)); enzyme: Phosphatidylethanolamine N-methyltransferase (PEMT)
5. PE-NMe(18:1(11Z)/22:5(7Z,10Z,13Z,16Z,19Z)) + S-Adenosylmethionine => S-Adenosylhomocysteine + PE-NMe2(18:1(11Z)/22:5(7Z,10Z,13Z,16Z,19Z)); enzyme: Phosphatidylethanolamine N-methyltransferase (PEMT); EC 2.1.1.71
6. S-Adenosylmethionine + PE-NMe2(18:1(11Z)/22:5(7Z,10Z,13Z,16Z,19Z)) => S-Adenosylhomocysteine + PC(18:1(11Z)/22:5(7Z,10Z,13Z,16Z,19Z)); enzyme: Phosphatidylethanolamine N-methyltransferase (PEMT); EC 2.1.1.71
7. Choline + Adenosine triphosphate => Adenosine diphosphate + Phosphorylcholine; enzyme: Choline kinase alpha (CHKA)
8. Cytidine triphosphate + Phosphorylcholine => CDP-Choline + Pyrophosphate; enzyme: Choline-phosphate cytidylyltransferase A (PCYT1A); EC 2.7.7.15
9. DG(18:1(11Z)/22:5(7Z,10Z,13Z,16Z,19Z)/0:0) + CDP-Choline => Cytidine monophosphate + PC(18:1(11Z)/22:5(7Z,10Z,13Z,16Z,19Z)) + Hydrogen Ion; enzyme: Choline/ethanolaminephosphotransferase 1 (CEPT1)
10. PS(18:1(11Z)/22:5(7Z,10Z,13Z,16Z,19Z)) => Carbon dioxide + PE(18:1(11Z)/22:5(7Z,10Z,13Z,16Z,19Z)); enzyme: Phosphatidylserine decarboxylase proenzyme (PISD)

## Proteins
Phosphatidylethanolamine N-methyltransferase (PEMT, Q9UBM1); Phosphatidylserine decarboxylase proenzyme (PISD, Q9UG56); Ethanolamine-phosphate cytidylyltransferase (PCYT2, Q99447); Choline/ethanolaminephosphotransferase 1 (CEPT1, Q9Y6K0); Choline kinase alpha (CHKA, P35790); Choline-phosphate cytidylyltransferase A (PCYT1A, P49585)

## Metabolites
Adenosine diphosphate; Adenosine triphosphate; CDP-Choline; CDP-Ethanolamine; Carbon dioxide; Choline; Cytidine monophosphate; Cytidine triphosphate; DG(18:1(11Z)/22:5(7Z,10Z,13Z,16Z,19Z)/0:0); Ethanolamine; Hydrogen Ion; O-Phosphoethanolamine; PC(18:1(11Z)/22:5(7Z,10Z,13Z,16Z,19Z)); PE(18:1(11Z)/22:5(7Z,10Z,13Z,16Z,19Z)); PE-NMe(18:1(11Z)/22:5(7Z,10Z,13Z,16Z,19Z)); PE-NMe2(18:1(11Z)/22:5(7Z,10Z,13Z,16Z,19Z)); PS(18:1(11Z)/22:5(7Z,10Z,13Z,16Z,19Z)); Phosphorylcholine; Pyrophosphate; S-Adenosylhomocysteine; S-Adenosylmethionine

## References
PMID 19915674, PMID 22791820, PMID 10893425, PMID 24387990, PMID 24387991, PMID 7918629, PMID 9083101, PMID 14702039